One subsystem of Lactobacillus casei strain 844_LCAS (Tjmoutinho/Lactobacillus), a genome-scale metabolic model of Lacticaseibacillus casei: 3 reactions and 3 genes.
The model file names no subsystems; reactions are grouped by the subsystem or pathway that their identifiers have in BiGG, VMH, KEGG or MetaCyc, so a group may be only a fragment of its pathway.

- H2O + Inositol 1-phosphate => Phosphate + L-Inositol in the cytosol. 1D-myo-Inositol 1-phosphate phosphohydrolase (EC 3.1.3.25), encoded by 1582__SBML_DOTSBML_DOT__peg.1742.
- ATP + Inositol 1,3,4,6-tetrakisphosphate <=> ADP + Inositol 1,3,4,5,6-pentakisphosphate in the cytosol. ATP:1D-myo-inositol-1,3,4,6-tetrakisphosphate 5-phosphotransferase (EC 2.7.1.140), encoded by 1582__SBML_DOTSBML_DOT__peg.439 or 1582__SBML_DOTSBML_DOT__peg.578.
- H2O + Inositol 4-phosphate => Phosphate + L-Inositol in the cytosol. 1D-myo-Inositol 4-phosphate phosphohydrolase (EC 3.1.3.25), encoded by 1582__SBML_DOTSBML_DOT__peg.1742.

Subsystem: Inositol phosphate metabolism